One subsystem of SRR22360817_bin.3 (ParkinsonLab/Chicken_microbiome), a genome-scale metabolic model of an organism or community that the file does not name: 10 reactions and 3 genes.
The model file names no subsystems; reactions are grouped by the subsystem or pathway that their identifiers have in BiGG, VMH, KEGG or MetaCyc, so a group may be only a fragment of its pathway.

1. ATP:pyruvate 2-O-phosphotransferase, EC 2.7.1.40
   H+ + ADP + Phosphoenolpyruvate => ATP + Pyruvate  (cytosol)
   Genes: k141_129571_5412_4048

2. ATP:acetate phosphotransferase, EC 2.7.2.1
   ATP + Acetate <=> ADP + Acetylphosphate  (cytosol)
   Genes: k141_17901_5756_6937

3. GTP:pyruvate 2-O-phosphotransferase, EC 2.7.1.40
   H+ + Phosphoenolpyruvate + GDP => Pyruvate + GTP  (cytosol)
   Genes: k141_129571_5412_4048

4. CTP:pyruvate 2-O-phosphotransferase, EC 2.7.1.40
   H+ + Phosphoenolpyruvate + CDP => Pyruvate + CTP  (cytosol)
   Genes: k141_129571_5412_4048

5. UTP:pyruvate 2-O-phosphotransferase, EC 2.7.1.40
   H+ + Phosphoenolpyruvate + UDP => Pyruvate + UTP  (cytosol)
   Genes: k141_129571_5412_4048

6. ITP:pyruvate 2-O-phosphotransferase, EC 2.7.1.40
   H+ + Phosphoenolpyruvate + IDP => Pyruvate + ITP  (cytosol)
   Genes: k141_129571_5412_4048

7. dATP:pyruvate 2-O-phosphotransferase, EC 2.7.1.40
   H+ + Phosphoenolpyruvate + dADP => Pyruvate + dATP  (cytosol)
   Genes: k141_129571_5412_4048

8. ATP:3-phospho-D-glycerate 1-phosphotransferase, EC 2.7.2.3
   ATP + 3-Phosphoglycerate <=> ADP + 1,3-Bisphospho-D-glycerate  (cytosol)
   Genes: k141_20708_341_1528

9. dGTP:pyruvate 2-O-phosphotransferase, EC 2.7.1.40
   H+ + Phosphoenolpyruvate + dGDP => Pyruvate + dGTP  (cytosol)
   Genes: k141_129571_5412_4048

10. NTP:pyruvate O2-phosphotransferase, EC 2.7.1.40
   H+ + Phosphoenolpyruvate + NDP => Pyruvate + NTP  (cytosol)
   Genes: k141_129571_5412_4048

Subsystem: BIFIDOSHUNT2